Plant polysaccharide degradation in Escherichia coli P0305260 6
Subsystem of AGORA2 Escherichia coli P0305260 6, a genome-scale metabolic model of Escherichia coli P0305260 6, version 2.01. It holds 4 reactions and 3 genes.

reaction | equation | compartment | EC | gene rule | PMID
a-galactosidase (stachyose) | Water + Stachyose <=> D-Galactose + Raffinose | cytosol | 3.2.1.22 | ECP03052606_RS22045 | -
Raffinose galactohydrolase | Water + Raffinose => D-Galactose + Sucrose | cytosol | 3.2.1.22 | ECP03052606_RS22045 | -
raffinose hydrolyzing enzyme | Water + Raffinose => D-Fructose + Melibiose | cytosol | 3.2.1.26 | ECP03052606_RS24310 or ECP03052606_RS24320 | -
a-galactosidase (melibiose) | Water + Melibiose => D-Galactose + D-glucose | cytosol | 3.2.1.22 | ECP03052606_RS22045 | -